Methane metabolism in Streptococcus equi subsp. zooepidemicus (strain MGCS10565)
Subsystem of Path2Models BMID000000142049, a genome-scale metabolic model of Streptococcus equi subsp. zooepidemicus (strain MGCS10565). It holds 12 reactions and 17 genes.
The model assigns no subsystems; reactions are grouped by the KEGG pathway of their KEGG reaction, so a group may be only a fragment of its pathway. Arrows are two-way because the pipeline did not curate directions.

reaction | equation | compartment | EC | gene rule | PMID
D-fructose-1,6-bisphosphate D-glyceraldehyde-3-phosphate-lyase (glycerone-phosphate-forming) | D-fructofuranose 1,6-bisphosphate(4-) <-> D-glyceraldehyde 3-phosphate + glycerone phosphate | intracellular | 4.1.2.13 | Sez_1717 | -
2-Phospho-D-glycerate 2,3-phosphomutase | 3-phospho-D-glycerate <-> 2-phospho-D-glycerate | intracellular | 5.4.2.1, 5.4.2.4 | Sez_0397 or Sez_0635 or Sez_0705 or Sez_1804 | -
2-phospho-D-glycerate hydro-lyase (phosphoenolpyruvate-forming) | H2O + phosphoenolpyruvate <-> 2-phospho-D-glycerate | intracellular | 4.2.1.11 | Sez_0774 | -
ATP:D-fructose-6-phosphate 1-phosphotransferase | H(+) + D-fructofuranose 1,6-bisphosphate(4-) + ADP <-> ATP + beta-D-fructofuranose 6-phosphate(2-) | intracellular | 2.7.1.11 | Sez_0881 | -
D-Fructose-1,6-bisphosphate 1-phosphohydrolase | H2O + D-fructofuranose 1,6-bisphosphate(4-) <-> beta-D-fructofuranose 6-phosphate(2-) + phosphate | intracellular | 3.1.3.11 | Sez_0881 | -
phosphate:oxaloacetate carboxy-lyase (adding phosphate;phosphoenolpyruvate-forming) | H(+) + oxaloacetate + phosphate <-> CO(2) + H2O + phosphoenolpyruvate | intracellular | 4.1.1.31 | Sez_0714 | -
pyruvate:ferredoxin 2-oxidoreductase (CoA-acetylating) | H(+) + CO(2) + reduced ferredoxin + acetyl-CoA(4-) <-> CoA + oxidized ferredoxin + pyruvate | intracellular | 1.2.7.-, 1.2.7.1 | Sez_0326 or Sez_1219 or Sez_1220 or Sez_1221 or Sez_1222 or Sez_1808 | -
ATP:pyruvate,water phosphotransferase | H2O + pyruvate + ATP <-> 2 H(+) + AMP + phosphoenolpyruvate + phosphate | intracellular | 2.7.9.2 | Sez_0882 | -
ATP:acetate phosphotransferase | acetyl phosphate(2-) + ADP <-> acetate + ATP | intracellular | 2.7.2.1, 2.7.2.15 | Sez_0124 | -
5,10-Methylenetetrahydrofolate:glycine hydroxymethyltransferase | (6R)-5,10-methylenetetrahydrofolate + H2O + glycine <-> L-serine + (6S)-5,6,7,8-tetrahydrofolate | intracellular | 2.1.2.1 | Sez_1026 | -
5,10-methylenetetrahydromethanopterin:glycine hydroxymethyltransferase | H2O + glycine + 5,10-methylenetetrahydromethanopterin(3-) <-> L-serine + 5,6,7,8-tetrahydromethanopterin(3-) | intracellular | 2.1.2.-, 2.1.2.1 | Sez_1026 | -
L-Serine:glyoxylate aminotransferase | L-serine + glyoxylate <-> glycine + 3-hydroxypyruvate | intracellular | 2.6.1.45 | Sez_1026 | -